blankName (saracardoso/Metabolic_Models): Transport reactions (part 18 of 22)
Organism: Homo sapiens
4034 reactions and 586 genes.

3210. Core8 (Mucin O-Glycan) Export (MAR11327)
   core 8 [Golgi apparatus] → core 8 [extracellular]
   Evidence: PMID 25901891 Closed in the default model.

3211. Dst_Antigen (Mucin O-Glycan) Export (MAR11328)
   disialyl-T antigen [Golgi apparatus] → disialyl-T antigen [extracellular]
   Evidence: PMID 25901891

3212. De-Fuc Form of Pa6 (W/O Peptide Linkage) Transport, Lysosome to Extracellular (MAR11334)
   de-Fuc form of PA6 (wo peptide linkage) [extracellular] → de-Fuc form of PA6 (wo peptide linkage) [cytosol]
   Evidence: PMID 25901891 Closed in the default model.

3213. Stn_Antigen (Mucin O-Glycan) Export (MAR11335)
   sialyl-Tn antigen [Golgi apparatus] → sialyl-Tn antigen [extracellular]
   Evidence: PMID 25901891

3214. Transport of F1Alpha, Lysosomal (MAR11354), EC 6.2.1.2
   F1alpha [extracellular] ⇌ F1alpha [lysosome]

3215. Transport of F1Alpha, Golgi Apparatus (MAR11355)
   F1alpha [extracellular] → F1alpha [Golgi apparatus] Closed in the default model.

3216. MAR08259
   F1alpha [Golgi apparatus] → F1alpha [lysosome]
   MetaNetX MNXR99085 Closed in the default model.

3217. Transport of gncore  1, Golgi Apparatus (MAR11356)
   glcnac-alpha-1,4-core 1 [Golgi apparatus] → glcnac-alpha-1,4-core 1 [cytosol] Closed in the default model.

3218. Extracellular Transport of gncore  1 (MAR11298)
   glcnac-alpha-1,4-core 1 [cytosol] → glcnac-alpha-1,4-core 1 [extracellular] Closed in the default model.

3219. Transport of 3-(4-Hydroxyphenyl)Lactate, Mitochondrial (MAR11357)
   4-hydroxyphenyllactate [cytosol] + H+ [cytosol] ⇌ H+ [mitochondria] + 4-hydroxyphenyllactate [mitochondria]

3220. Transport of 3-Hydroxy-Isobutyrate, Mitochondrial (MAR11358)
   3-hydroxyisobutyrate [mitochondria] → 3-hydroxyisobutyrate [cytosol]

3221. Transport of 3-Hydroxy-2-Methylpropanoate, Diffusion (MAR09969), EC 3.1.1.4
   3-hydroxyisobutyrate [cytosol] ⇌ 3-hydroxyisobutyrate [extracellular]

3222. Transport of 3-Hydroxypropionate, Mitochondrial (MAR11359)
   hydracrylate [cytosol] ⇌ hydracrylate [mitochondria]

3223. Transport of N-Acetyl-L-Glutamate, Mitochondrial (MAR11360), EC 6.2.1.2
   N-acetyl-L-glutamate [cytosol] → N-acetyl-L-glutamate [mitochondria] Closed in the default model.

3224. Transport of L-Homoserine, Mitochondrial (MAR11362)
   homoserine [mitochondria] → homoserine [cytosol] Closed in the default model.

3225. Transport of Phosphatidyl Glycerol Phosphate, Mitochondrial (MAR11363), EC 6.2.1.2
   PGP-CL pool [mitochondria] → PGP-CL pool [cytosol] Closed in the default model.

3226. Transport of O-Methylhippurate, Extracellular (MAR11364)
   O-methylhippurate [cytosol] → O-methylhippurate [extracellular]
   Evidence: PMID 4436409 Closed in the default model.

3227. Transport of Prostaglandin E2, Mitochondrial (MAR11367)
   prostaglandin E2 [mitochondria] → prostaglandin E2 [cytosol]
   Rhea 50987, 50984 Closed in the default model.

3228. Transport of 5Alpha-Cholest-7-En-3Beta-Ol, Endoplasmatic Reticulum (MAR11370)
   lathosterol [cytosol] → lathosterol [endoplasmic reticulum] Closed in the default model.

3229. Transport of Phosphatidylglycerol, Endoplasmatic Reticulum (MAR11371)
   PG-CL pool [mitochondria] → PG-CL pool [cytosol] Closed in the default model.

3230. Phosphatidylglycerol Transport (MAR01607), EC 3.1.3.18
   PG-CL pool [extracellular] ⇌ PG-CL pool [cytosol]
   Evidence: PMID 2164460, 6290284
   MetaNetX MNXR102544

3231. Phosphatidylglycerol Transport by ABCa3 (MAR09897)
   ATP [cytosol] + H2O [cytosol] + PG-CL pool [cytosol] → ADP [cytosol] + H+ [cytosol] + Pi [cytosol] + PG-CL pool [extracellular]
   Genes: ABCA3 Closed in the default model.

3232. Transport of Phosphorylase-Limit Dextrin (MAR11372)
   glycogenin G4G4 [cytosol] → glycogenin G4G4 [extracellular] Closed in the default model.

3233. Transport of 3Alpha, 7Alpha-Dihydroxy-5Beta-Cholestanate, Active Transport (MAR11374)
   3alpha,7alpha-dihydroxy-5beta-cholestanate [cytosol] + ATP [cytosol] + H2O [cytosol] → ADP [cytosol] + H+ [cytosol] + Pi [cytosol] + 3alpha,7alpha-dihydroxy-5beta-cholestanate [extracellular]
   Genes: ABCB11 or ABCC3 or ABCC11
   Evidence: PMID 19498215

3234. Transport of 3Alpha, 7Alpha-Dihydroxy-5Beta-Cholestanate, Sodium Symport (MAR11375)
   3alpha,7alpha-dihydroxy-5beta-cholestanate [cytosol] + Na+ [cytosol] ⇌ Na+ [extracellular] + 3alpha,7alpha-dihydroxy-5beta-cholestanate [extracellular]
   Genes: SLC10A1
   Evidence: PMID 19498215

3235. Transport of 3Alpha, 7Alpha, 12Alpha-Trihydroxy-5Beta-Cholestanoate, Active Transport (MAR11377)
   3alpha,7alpha,12alpha-trihydroxy-5beta-cholestanate [cytosol] + ATP [cytosol] + H2O [cytosol] → ADP [cytosol] + H+ [cytosol] + Pi [cytosol] + 3alpha,7alpha,12alpha-trihydroxy-5beta-cholestanate [extracellular]
   Genes: ABCB11 or ABCC3 or ABCC11
   Evidence: PMID 19498215

3236. Transport of 3Alpha, 7Alpha, 12Alpha-Trihydroxy-5Beta-Cholestanoate, Sodium Symport (MAR11378)
   3alpha,7alpha,12alpha-trihydroxy-5beta-cholestanate [cytosol] + Na+ [cytosol] ⇌ Na+ [extracellular] + 3alpha,7alpha,12alpha-trihydroxy-5beta-cholestanate [extracellular]
   Genes: SLC10A1
   Evidence: PMID 19498215

3237. Transport of 5Beta-Cholestane-3Alpha, 7Alpha, 26-Triol, Active Transport (MAR11380)
   5beta-cholestane-3alpha,7alpha,26-triol [cytosol] + ATP [cytosol] + H2O [cytosol] → ADP [cytosol] + H+ [cytosol] + Pi [cytosol] + 5beta-cholestane-3alpha,7alpha,26-triol [extracellular]
   Genes: ABCB11 or ABCC3 or ABCC11
   Evidence: PMID 19498215

3238. Transport of 5Beta-Cholestane-3Alpha, 7Alpha, 26-Triol, Sodium Symport (MAR11381)
   5beta-cholestane-3alpha,7alpha,26-triol [cytosol] + Na+ [cytosol] ⇌ Na+ [extracellular] + 5beta-cholestane-3alpha,7alpha,26-triol [extracellular]
   Genes: SLC10A1
   Evidence: PMID 19498215

3239. Transport of 7-Ketolithocholate, Active Transport (MAR11388)
   ATP [cytosol] + H2O [cytosol] + 7-Ketolithocholate [cytosol] → ADP [cytosol] + H+ [cytosol] + Pi [cytosol] + 7-Ketolithocholate [extracellular]
   Genes: ABCB11 or ABCC3 or ABCC11
   Evidence: PMID 19498215

3240. Transport of 7-Ketolithocholate, Sodium Symport (MAR11389)
   Na+ [cytosol] + 7-Ketolithocholate [cytosol] ⇌ Na+ [extracellular] + 7-Ketolithocholate [extracellular]
   Genes: SLC10A1
   Evidence: PMID 19498215

3241. Transport of Glycylleucine by the Apical Pept1 Amino Acid Transporters (MAR11412)
   H+ [extracellular] + Glycylleucine [extracellular] → H+ [cytosol] + Glycylleucine [cytosol]
   Genes: SLC15A1
   Evidence: PMID 7858848, 14965252, 14977407, 10330047
   MetaNetX MNXR100350 Closed in the default model.

3242. Hydrolysis of Glycylleucine (MAR11411)
   H2O + Glycylleucine → glycine + leucine  (cytosol)
   Genes: DPEP1 or CNDP2
   Evidence: PMID 4074331, 964683
   MetaNetX MNXR100349 Closed in the default model.

3243. Transport of Phenylpyruvate via Proton Symport (MAR11442)
   H+ [extracellular] + phenylpyruvate [extracellular] ⇌ H+ [cytosol] + phenylpyruvate [cytosol]
   Genes: SLC16A7 or SLC16A3 or SLC16A1
   Evidence: PMID 4418160

3244. Transport of Phenylpyruvate via Proton Symport, Mitochondrial (MAR11443)
   H+ [mitochondria] + phenylpyruvate [mitochondria] ⇌ H+ [cytosol] + phenylpyruvate [cytosol]
   Genes: MPC1 and MPC2
   Evidence: PMID 22883228, 25748677

3245. Transport 3-Methoxy-4-Hydroxymandelate, Extracellular (MAR11445)
   vanillylmandelate [cytosol] → vanillylmandelate [extracellular]
   Evidence: PMID 15317907

3246. Transport of Glyoxylate, Extracellular (MAR11447)
   glyoxalate [cytosol] → glyoxalate [extracellular]
   Evidence: PMID 17055076, 23966945
   MetaNetX MNXR100306

3247. 2-Methylbutyrylglycine Transport, Mitochondrial (MAR11449)
   2-methylbutyrylglycine [mitochondria] → 2-methylbutyrylglycine [cytosol] Closed in the default model.

3248. 3-Methyl-Crotonyl-Glycine Transport, Mitochondrial (MAR11452)
   3-methylcrotonoylglycine [mitochondria] → 3-methylcrotonoylglycine [cytosol] Closed in the default model.

3249. Isovalerylglycine Transport, Mitochondrial (MAR11455)
   isovalerylglycine [mitochondria] → isovalerylglycine [cytosol]

3250. Transport of N-Acetyl-Tyrosine into Cytosol (MAR11459)
   N-Acetyl-Tyrosine [mitochondria] → N-Acetyl-Tyrosine [cytosol]
   Evidence: PMID 7705801, 2507878, 11005799 Closed in the default model.

3251. Secretion of N-Acetyl-Tyrosine (MAR11460)
   N-Acetyl-Tyrosine [cytosol] → N-Acetyl-Tyrosine [extracellular]
   Evidence: PMID 7705801, 2507878, 11005799 Closed in the default model.

3252. Transport of Succinylacetone (MAR11465)
   Succinylacetone [cytosol] → Succinylacetone [extracellular]

3253. Transport of Acetyl-Vanilalanine (MAR11471)
   N-Acetylvanilalanine [mitochondria] → N-Acetylvanilalanine [cytosol] Closed in the default model.

3254. Secretion of Acetyl-Vanilalanine (MAR11472)
   N-Acetylvanilalanine [cytosol] → N-Acetylvanilalanine [extracellular] Closed in the default model.

3255. Secretion of Vanil-Lactate (MAR11473)
   Vanil-Lactate [cytosol] → Vanil-Lactate [extracellular] Closed in the default model.

3256. Transport of 2-Hydroxy-3-Methyl-Valerate (MAR11477)
   2-Hydroxy-3-Methyl-Valerate [cytosol] → 2-Hydroxy-3-Methyl-Valerate [extracellular] Closed in the default model.

3257. Transport of 2-Hydroxy-Isovalerate (MAR11480)
   2-Hydroxy-Isovalerate [cytosol] ⇌ 2-Hydroxy-Isovalerate [extracellular]

3258. Transport of 2-Methyl-3-Hydroxy-Butyrate, Mitochondrial (MAR11483)
   2-Methyl-3-Hydroxy-Butyrate [mitochondria] → 2-Methyl-3-Hydroxy-Butyrate [cytosol] Closed in the default model.

3259. Transport of 2-Methyl-3-Hydroxy-Butyrate, Extracellular (MAR11484)
   2-Methyl-3-Hydroxy-Butyrate [cytosol] → 2-Methyl-3-Hydroxy-Butyrate [extracellular] Closed in the default model.

3260. Transport of 2-Methyl-3-Oxo-Valerate, Mitochondrial (MAR11488)
   2-Methyl-3-Oxo-Valerate [mitochondria] → 2-Methyl-3-Oxo-Valerate [cytosol]

3261. Transport of 2-Methyl-3-Hydroxy-Valerate (MAR11490)
   2-Methyl-3-Hydroxy-Valerate [cytosol] → 2-Methyl-3-Hydroxy-Valerate [extracellular]

3262. Transport of 3-Hydroxy-3-Methyl-Glutarate (MAR11493)
   3-Hydroxy-3-Methyl-Glutarate [cytosol] → 3-Hydroxy-3-Methyl-Glutarate [extracellular]

3263. Transport of 3-Methyl-Glutaconate, Mitochondrial (MAR11496)
   3-Methyl-Glutaconate [mitochondria] → 3-Methyl-Glutaconate [cytosol] Closed in the default model.

3264. Transport of 3-Methyl-Glutaconate, Extracellular (MAR11497)
   3-Methyl-Glutaconate [cytosol] → 3-Methyl-Glutaconate [extracellular] Closed in the default model.

3265. Transport of 3-Methyl-Glutarate (MAR11500)
   3-Methyl-Glutarate [cytosol] → 3-Methyl-Glutarate [extracellular] Closed in the default model.

3266. Transport of Propionyl-Glycine, Mitochondrial (MAR11503)
   Propionyl-Glycine [mitochondria] → Propionyl-Glycine [cytosol] Closed in the default model.

3267. Transport of Propionyl-Glycine, Extracellular (MAR11504)
   Propionyl-Glycine [cytosol] → Propionyl-Glycine [extracellular] Closed in the default model.

3268. Transport of Mevalonate-Lactone (MAR11507)
   Mevalonate-Lactone [cytosol] → Mevalonate-Lactone [extracellular]
   Evidence: PMID 11522061 Closed in the default model.

3269. Transport of Tiglylglycine, Mitochondrial (MAR11510)
   Tiglyl Glycine [mitochondria] → Tiglyl Glycine [cytosol] Closed in the default model.

3270. Transport of Tiglylglycine, Extracellular (MAR11511)
   Tiglyl Glycine [cytosol] → Tiglyl Glycine [extracellular] Closed in the default model.

3271. Transport of 3-Hydroxy-Glutarate, Mitochondrial (MAR11516)
   3-Hydroxy-Glutarate [mitochondria] → 3-Hydroxy-Glutarate [cytosol]
   Evidence: PMID 16573641, 18348873, 16111821

3272. Transport of 3-Hydroxy-Glutarate, Extracellular (MAR11517)
   3-Hydroxy-Glutarate [cytosol] → 3-Hydroxy-Glutarate [extracellular]
   Evidence: PMID 16573641, 18348873, 16111821 Closed in the default model.

3273. Transport of Glutaconate, Mitochondrial (MAR11522)
   Glutaconate [mitochondria] → Glutaconate [cytosol]
   Evidence: PMID 15922108 Closed in the default model.

3274. Transport of Glutaconate, Extracellular (MAR11523)
   Glutaconate [cytosol] → Glutaconate [extracellular]
   Evidence: PMID 15922108 Closed in the default model.

3275. Transport of 3-Hydroxy-Isovalerate, Mitochondrial (MAR11526)
   3-Hydroxyisovaleric Acid [mitochondria] → 3-Hydroxyisovaleric Acid [cytosol]
   Evidence: PMID 4684367, 7116632 Closed in the default model.

3276. Transport of 3-Hydroxy-Isovalerate, Extracellular (MAR11527)
   3-Hydroxyisovaleric Acid [cytosol] → 3-Hydroxyisovaleric Acid [extracellular]
   Evidence: PMID 4684367, 7116632 Closed in the default model.

3277. Transport of 3-Hydroxy-Adipate, Peroxisomal (MAR11531)
   3-Hydroxy-Adipate [peroxisome] → 3-Hydroxy-Adipate [cytosol]
   Evidence: PMID 2739576

3278. Transport of 3-Hydroxy-Adipate, Extracellular (MAR11532)
   3-Hydroxy-Adipate [cytosol] → 3-Hydroxy-Adipate [extracellular]
   Evidence: PMID 2739576

3279. Transportof 3-Hydroxy-Sebacic Acid, Peroxisomal (MAR11536)
   3-Hydroxy-Sebacic Acid [peroxisome] → 3-Hydroxy-Sebacic Acid [cytosol]
   Evidence: PMID 8295400, 14708889, 1444166

3280. Transport of 3-Hydroxy-Sebacic Acid, Extracellular (MAR11537), EC 2.3.1.1
   3-Hydroxy-Sebacic Acid [cytosol] → 3-Hydroxy-Sebacic Acid [extracellular]
   Evidence: PMID 8295400, 14708889, 1444166

3281. Transport of 3-Hydoxy-Suberic Acid, Peroxisomal (MAR11541)
   3-Hydoxy-Suberic Acid [peroxisome] → 3-Hydoxy-Suberic Acid [cytosol]
   Evidence: PMID 2001377

3282. Transport of 3-Hydoxy-Suberic Acid, Extracellular (MAR11542)
   3-Hydoxy-Suberic Acid [cytosol] → 3-Hydoxy-Suberic Acid [extracellular]
   Evidence: PMID 2001377

3283. Transport of 5-Hydroxy-Hexanoate, Extracellular (MAR11546), EC 2.6.1.2
   5-Hydroxyhexanoic Acid [cytosol] → 5-Hydroxyhexanoic Acid [extracellular]
   Evidence: PMID 8371066 Closed in the default model.

3284. Transport of 7-Hydroxy-Octanoate, Extracellular (MAR11549)
   7-Hydroxy-Octanoate [cytosol] → 7-Hydroxy-Octanoate [extracellular]
   Evidence: PMID 8799296, 2094705 Closed in the default model.

3285. Transport of Ethylmalonic Acid (MAR11553)
   Ethylmalonic Acid [cytosol] → Ethylmalonic Acid [extracellular]
   Evidence: PMID 500826, 8283379, 22133302, 8725270 Closed in the default model.

3286. Transport of Hexanoyl-Glycine (MAR11556)
   Hexanoyl-Glycine [cytosol] → Hexanoyl-Glycine [extracellular]
   Evidence: PMID 500826, 8283379, 22133302, 8725270 Closed in the default model.

3287. Transport of Methyl-Succinate (MAR11560)
   Methyl-Succinate [cytosol] → Methyl-Succinate [extracellular]
   Evidence: PMID 8799296, 2094705 Closed in the default model.

3288. Transport of Suberyl-Glycine (MAR11563)
   Suberyl-Glycine [cytosol] → Suberyl-Glycine [extracellular]
   Evidence: PMID 2775902, 947635 Closed in the default model.

3289. Transport of 4-Hydroxy-Butyrate, Mitochondrial (MAR11566)
   4-Hydroxy-Butyrate [mitochondria] → 4-Hydroxy-Butyrate [cytosol]
   Evidence: PMID 9553943, 3126356

3290. Transport of 4-Hydroxy-Butyrate, Extracellular (MAR11567)
   4-Hydroxy-Butyrate [cytosol] → 4-Hydroxy-Butyrate [extracellular]
   Evidence: PMID 9553943, 3126356

3291. 1-Alkyl 2-Acylglycerol 3-Phosphocholine Transport (MAR11572), EC 3.6.3.44, 3.6.3.1
   1-alkyl-2-lysoglycerol-3-phosphocholine [cytosol] + ATP [cytosol] + H2O [cytosol] → 1-alkyl-2-lysoglycerol-3-phosphocholine [extracellular] + ADP [cytosol] + H+ [cytosol] + Pi [cytosol]
   Genes: ABCB4 or ATP8B1 or ATP8B2 or ABCA1 or ATP10A
   Evidence: PMID 9070263, 11355874, 25947375 Closed in the default model.

3292. Transport of 1-Alkyl 2-Acteylglycerol 3-Phosphocholine (MAR11582), EC 3.6.3.44, 3.6.3.1
   2-acetyl-1-alkyl-sn-glycero-3-phosphocholine [cytosol] + ATP [cytosol] + H2O [cytosol] → 2-acetyl-1-alkyl-sn-glycero-3-phosphocholine [extracellular] + ADP [cytosol] + H+ [cytosol] + Pi [cytosol]
   Genes: ABCB4 or ATP8B1 or ATP8B2 or ABCA1 or ATP10A
   Evidence: PMID 9070263, 11355874, 25947375 Closed in the default model.

3293. Transport of Sphingomyeline (MAR11629)
   SM pool [cytosol] → SM pool [extracellular] Closed in the default model.

3294. Extracellular Transport of Digalactosylceramidesulfate, Active Transport (MAR11648), EC 3.6.3.44
   ATP [cytosol] + digalactosylceramidesulfate [cytosol] + H2O [cytosol] → ADP [cytosol] + digalactosylceramidesulfate [extracellular] + H+ [cytosol] + Pi [cytosol]
   Genes: ABCB1 or ABCC1

3295. Extracellular Transport of Sphingomyeline, Active Transport (MAR11695), EC 3.6.3.44
   ATP [cytosol] + H2O [cytosol] + SM pool [cytosol] → ADP [cytosol] + H+ [cytosol] + Pi [cytosol] + SM pool [extracellular]
   Genes: ABCB1 or ABCC1

3296. Transport of 2-Hydroxy-Glutarate, Extracellular (MAR11733)
   2-Hydroxy-Glutarate [cytosol] → 2-Hydroxy-Glutarate [extracellular]
   Evidence: PMID 16573641 Closed in the default model.

3297. Transport of Glutarate, Extracellular (MAR11735)
   Glutarate [cytosol] → Glutarate [extracellular] Closed in the default model.

3298. Transport of 7Z, 10Z-Hexadecadienoic Acid into Cytosol (MAR11737)
   7Z,10Z-Hexadecadienoic Acid [mitochondria] + H+ [inner mitochondria] → H+ [mitochondria] + 7Z,10Z-Hexadecadienoic Acid [cytosol]
   Genes: UCP1
   Evidence: PMID 20388489, 18628202, 11446442, 10428973 Closed in the default model.

3299. Transport of 7Z, 10Z-Hexadecadienoic Acid into Extracellular Space (MAR11738)
   ATP [cytosol] + H2O [cytosol] + 7Z,10Z-Hexadecadienoic Acid [cytosol] → ADP [cytosol] + H+ [cytosol] + Pi [cytosol] + 7Z,10Z-Hexadecadienoic Acid [extracellular]
   Evidence: PMID 24653705, 9831619, 5555776, 23104810 Closed in the default model.

3300. Transport of 7, 10, 13-Hexadecatrienoic Acid into Cytosol (MAR11741)
   (Z,Z,Z)-7,10,13-Hexadecatrienoic Acid [mitochondria] + H+ [inner mitochondria] → H+ [mitochondria] + (Z,Z,Z)-7,10,13-Hexadecatrienoic Acid [cytosol]
   Genes: UCP1
   Evidence: PMID 20388489, 18628202, 11446442, 10428973 Closed in the default model.

3301. Transport of 7, 10, 13-Hexadecatrienoic Acid into Extracellular Space (MAR11742)
   ATP [cytosol] + H2O [cytosol] + (Z,Z,Z)-7,10,13-Hexadecatrienoic Acid [cytosol] → ADP [cytosol] + H+ [cytosol] + Pi [cytosol] + (Z,Z,Z)-7,10,13-Hexadecatrienoic Acid [extracellular]
   Evidence: PMID 24653705, 9831619, 5555776, 23104810 Closed in the default model.

3302. Transport of Trans-Delta-2-Heptadecanoic Acid, Mitochondrial (MAR11746)
   Trans-Delta-2-Heptadecanoic Acid [mitochondria] + H+ [inner mitochondria] → H+ [mitochondria] + Trans-Delta-2-Heptadecanoic Acid [cytosol]
   Genes: UCP1
   Evidence: PMID 20388489, 18628202, 11446442, 10428973 Closed in the default model.

3303. Transport of Trans-Delta-2-Heptadecanoic Acid, Extracellular (MAR11747)
   ATP [cytosol] + H2O [cytosol] + Trans-Delta-2-Heptadecanoic Acid [cytosol] → ADP [cytosol] + H+ [cytosol] + Pi [cytosol] + Trans-Delta-2-Heptadecanoic Acid [extracellular]
   Evidence: PMID 24653705, 9831619, 5555776, 23104810 Closed in the default model.

3304. Transport of Trans, Cis, Cis-2, 11, 14-Eicosatrienoic Acid (MAR11750)
   ATP [cytosol] + H2O [cytosol] + Trans,Cis,Cis-2,11,14-Eicosatrienoic Acid [cytosol] → ADP [cytosol] + H+ [cytosol] + Pi [cytosol] + Trans,Cis,Cis-2,11,14-Eicosatrienoic Acid [extracellular] Closed in the default model.

3305. Transport of 5, 8, 11, 14, 17-Eicosapentenoic Acid, Mitochondrial (MAR11753)
   5,8,11,14,17-Eicosapentenoic Acid [mitochondria] + H+ [inner mitochondria] → H+ [mitochondria] + 5,8,11,14,17-Eicosapentenoic Acid [cytosol]
   Genes: UCP1
   Evidence: PMID 20388489, 18628202, 11446442, 10428973 Closed in the default model.

3306. Transport of 5, 8, 11, 14, 17-Eicosapentenoic Acid, Extracellular Space (MAR11754)
   ATP [cytosol] + H2O [cytosol] + 5,8,11,14,17-Eicosapentenoic Acid [cytosol] → ADP [cytosol] + H+ [cytosol] + Pi [cytosol] + 5,8,11,14,17-Eicosapentenoic Acid [extracellular]
   Evidence: PMID 24653705, 9831619, 5555776, 23104810 Closed in the default model.

3307. Transport of Androst-4-Ene-3, 17-Dione, Extracellular (MAR11757)
   4-androstene-3,17-dione [cytosol] + ATP [cytosol] + H2O [cytosol] → ADP [cytosol] + H+ [cytosol] + Pi [cytosol] + 4-androstene-3,17-dione [extracellular]
   Genes: ABCB1
   Evidence: PMID 15290871

3308. Transport of 5Alpha-Androstane-3Alpha, 17Beta-Diol, Extracellular (MAR11761)
   5alpha-androstane-3alpha,17beta-diol [cytosol] + ATP [cytosol] + H2O [cytosol] → ADP [cytosol] + H+ [cytosol] + Pi [cytosol] + 5alpha-androstane-3alpha,17beta-diol [extracellular]
   Genes: ABCB1
   Evidence: PMID 15290871

3309. Transport of 2-Hydroxyestradiol-17Beta, Extracellular (MAR11762)
   2-hydroxyestradiol-17beta [cytosol] + ATP [cytosol] + H2O [cytosol] → ADP [cytosol] + H+ [cytosol] + Pi [cytosol] + 2-hydroxyestradiol-17beta [extracellular]
   Genes: ABCB1
   Evidence: PMID 15290871

3310. Transport of 2-Methoxyestrone, Extracellular (MAR11763)
   2-methoxyestrone [cytosol] + ATP [cytosol] + H2O [cytosol] → ADP [cytosol] + H+ [cytosol] + Pi [cytosol] + 2-methoxyestrone [extracellular]
   Genes: ABCB1
   Evidence: PMID 15290871

3311. Transport of 2-Methoxyestradiol-17Beta, Extracellular (MAR11764)
   2-methoxyestradiol-17beta [cytosol] + ATP [cytosol] + H2O [cytosol] → ADP [cytosol] + H+ [cytosol] + Pi [cytosol] + 2-methoxyestradiol-17beta [extracellular]
   Genes: ABCB1
   Evidence: PMID 15290871

3312. Transport of 21-Hydroxyallopregnanolone, Extracellular (MAR11765)
   21-hydroxyallopregnanolone [cytosol] + ATP [cytosol] + H2O [cytosol] → ADP [cytosol] + H+ [cytosol] + Pi [cytosol] + 21-hydroxyallopregnanolone [extracellular]
   Genes: ABCB1
   Evidence: PMID 15290871

3313. Transport of 11-Deoxycortisol, Extracellular (MAR11766)
   11-deoxycortisol [cytosol] + ATP [cytosol] + H2O [cytosol] → ADP [cytosol] + H+ [cytosol] + Pi [cytosol] + 11-deoxycortisol [extracellular]
   Genes: ABCB1
   Evidence: PMID 15290871

3314. Transport of 11-Deoxycorticosterone, Extracellular (MAR11767)
   11-deoxycorticosterone [cytosol] + ATP [cytosol] + H2O [cytosol] → ADP [cytosol] + H+ [cytosol] + Pi [cytosol] + 11-deoxycorticosterone [extracellular]
   Genes: ABCB1
   Evidence: PMID 15290871

3315. Transport of Pregnenolone, Extracellular (MAR11768)
   ATP [cytosol] + H2O [cytosol] + pregnenolone [cytosol] → ADP [cytosol] + H+ [cytosol] + Pi [cytosol] + pregnenolone [extracellular]
   Genes: ABCB1
   Evidence: PMID 15290871

3316. Transport of Allopregnanolone, Extracellular (MAR11769)
   allopregnanolone [cytosol] + ATP [cytosol] + H2O [cytosol] → ADP [cytosol] + H+ [cytosol] + Pi [cytosol] + allopregnanolone [extracellular]
   Genes: ABCB1
   Evidence: PMID 15290871

3317. Transport of 17Alpha-Hydroxyprogesterone, Extracellular (MAR11770)
   17alpha-hydroxyprogesterone [cytosol] + ATP [cytosol] + H2O [cytosol] → ADP [cytosol] + H+ [cytosol] + Pi [cytosol] + 17alpha-hydroxyprogesterone [extracellular]
   Genes: ABCB1
   Evidence: PMID 15290871

3318. Transport of 17Alpha-Hydroxypregnenolone, Extracellular (MAR11771)
   17alpha-hydroxypregnenolone [cytosol] + ATP [cytosol] + H2O [cytosol] → ADP [cytosol] + H+ [cytosol] + Pi [cytosol] + 17alpha-hydroxypregnenolone [extracellular]
   Genes: ABCB1
   Evidence: PMID 15290871

3319. Transport of 5Alpha-Pregnane-3, 20-Dione, Extracellular (MAR11772)
   5alpha-pregnane-3,20-dione [cytosol] + ATP [cytosol] + H2O [cytosol] → ADP [cytosol] + H+ [cytosol] + Pi [cytosol] + 5alpha-pregnane-3,20-dione [extracellular]
   Genes: ABCB1
   Evidence: PMID 15290871

3320. Transport of Pregnenolone Sulfate, Extracellular (MAR11773)
   ATP [cytosol] + H2O [cytosol] + pregnenolone sulfate [cytosol] → ADP [cytosol] + H+ [cytosol] + Pi [cytosol] + pregnenolone sulfate [extracellular]
   Genes: ABCB1
   Evidence: PMID 15290871

3321. Transport of 17Alpha-Hydroxypregnenolone Sulfate, Extracellular (MAR11774)
   17alpha-hydroxypregnenolone sulfate [cytosol] + ATP [cytosol] + H2O [cytosol] → ADP [cytosol] + H+ [cytosol] + Pi [cytosol] + 17alpha-hydroxypregnenolone sulfate [extracellular]
   Genes: ABCB1
   Evidence: PMID 15290871

3322. Transport (ATP-Dependent) into Extracellular Space (MAR11778), EC 3.6.3.44
   4-hydroxy-2-nonenal [cytosol] + ATP [cytosol] + H2O [cytosol] → ADP [cytosol] + H+ [cytosol] + Pi [cytosol] + 4-hydroxy-2-nonenal [extracellular]
   Genes: ABCC1
   Evidence: PMID 17121932

3323. Transport by Glut-5 Transporter into Extracellular Space (MAR11779)
   D-glucarate [extracellular] → D-glucarate [cytosol]
   Genes: SLC2A5
   Evidence: PMID 23084044
   Rhea 28477, 28474 Closed in the default model.

3324. 2-Hydroxyphenylacetate Proton Symport, Cytosol (MAR11780), EC 3.6.3.44
   2-hydroxyphenylacetate [cytosol] + H+ [cytosol] ⇌ H+ [extracellular] + 2-hydroxyphenylacetate [extracellular]
   Genes: SLC16A1
   Evidence: PMID 15686408

3325. N (8)-Acetylspermidinium Transport, Cytosol (MAR11781)
   N8-acetylspermidine [cytosol] ⇌ N8-acetylspermidine [extracellular]
   Genes: SLC22A1
   Evidence: PMID 23851697

3326. Facilitated Diffusion Through Uniport Oct2 into Extracellular Space (MAR11783)
   N-methylsalsolinol [cytosol] → N-methylsalsolinol [extracellular]
   Genes: SLC22A2
   Evidence: PMID 17460754 Closed in the default model.

3327. Facilitated Diffusion Through Uniport Oct2 into Extracellular Space (MAR11784), EC 3.6.3.44
   salsolinol [cytosol] ⇌ salsolinol [extracellular]
   Genes: SLC22A2
   Evidence: PMID 17460754

3328. Transport by Monocarboxylate Transporter-2 into Extracellular Space (MAR11785)
   H+ [extracellular] + 2-oxobutyrate [extracellular] ⇌ 2-oxobutyrate [cytosol] + H+ [cytosol]
   Genes: SLC16A7
   Evidence: PMID 9786900, 17502341

3329. MAR05348
   2-oxobutyrate [cytosol] + H+ [cytosol] → 2-oxobutyrate [mitochondria] + H+ [mitochondria]
   Genes: SLC16A8 or SLC16A6 or SLC16A7 or SLC16A3 or SLC16A1 or SLC16A4 or SLC16A5
   Evidence: PMID 12107270, 12739169, 12829793, 17245649, 18375207, 8476015, 8557697, 9786900
   MetaNetX MNXR94813

3330. MAR05349
   2-oxobutyrate [mitochondria] + H+ [inner mitochondria] → 2-oxobutyrate [cytosol] + H+ [mitochondria]
   Genes: SLC16A8 or SLC16A6 or SLC16A7 or SLC16A3 or SLC16A1 or SLC16A4 or SLC16A5
   Evidence: PMID 17603022, 6240978, 7876265
   MetaNetX MNXR105472 Closed in the default model.

3331. Transport by ABCg2 into Extracellular Space (MAR11786), EC 3.6.3.44
   ATP [cytosol] + H2O [cytosol] + protoporphyrin [cytosol] → ADP [cytosol] + H+ [cytosol] + Pi [cytosol] + protoporphyrin [extracellular]
   Genes: ABCG2
   Evidence: PMID 20705604

3332. Tyraminium Proton Symport, Cytosol (MAR11788), EC 3.6.3.44
   H+ [cytosol] + tyramine [cytosol] ⇌ H+ [extracellular] + tyramine [extracellular]
   Genes: SLC29A4
   Evidence: PMID 16099839

3333. Tryptaminium Transport, Cytosol (MAR11789)
   H+ [cytosol] + tryptamine [cytosol] → H+ [extracellular] + tryptamine [extracellular]
   Genes: SLC29A4
   Evidence: PMID 16099839, 22396231 Closed in the default model.

3334. Transport by Pmat Transporter into Extracellular Space (MAR11790), EC 3.6.3.44
   H+ [cytosol] + N-methylsalsolinol [cytosol] → H+ [extracellular] + N-methylsalsolinol [extracellular]
   Genes: SLC29A4
   Evidence: PMID 26376205 Closed in the default model.

3335. Transport in via Sodium Symport into Extracellular Space (MAR11791)
   Na+ [extracellular] + selenomethionine [extracellular] → Na+ [cytosol] + selenomethionine [cytosol]
   Genes: (CLTRN and SLC6A19) or (ACE2 and SLC6A19) or SLC38A1 or SLC38A2 or SLC22A5 or SLC6A14
   Evidence: PMID 2723818 Closed in the default model.

3336. Assumed Passive Diffusion into Extracellular Space (MAR11960)
   selenomethionine [extracellular] ⇌ selenomethionine [cytosol]

3337. Transport (ATP-Dependent) into Extracellular Space (MAR11793)
   5(S)-HEPE [cytosol] + ATP [cytosol] + H2O [cytosol] → ADP [cytosol] + H+ [cytosol] + Pi [cytosol] + 5(S)-HEPE [extracellular]
   Genes: ABCC1 or ABCC4
   Evidence: PMID 18353444, 23945567

3338. Transport (ATP-Dependent) into Extracellular Space (MAR11794), EC 3.6.3.44
   5,15-DiHETE [cytosol] + ATP [cytosol] + H2O [cytosol] → ADP [cytosol] + H+ [cytosol] + Pi [cytosol] + 5,15-DiHETE [extracellular]
   Genes: ABCC1 or ABCC4
   Evidence: PMID 18353444, 23945567

3339. Transport (ATP-Dependent) into Extracellular Space (MAR11795)
   15-deoxy-prostaglandin J2 [cytosol] + ATP [cytosol] + H2O [cytosol] → ADP [cytosol] + H+ [cytosol] + Pi [cytosol] + 15-deoxy-prostaglandin J2 [extracellular]
   Genes: ABCC1 or ABCC4
   Evidence: PMID 12835412, 18353444

3340. Transport (ATP-Dependent) into Extracellular Space (MAR11796), EC 3.6.3.44
   11-dehydro-thromboxane B2 [cytosol] + ATP [cytosol] + H2O [cytosol] → ADP [cytosol] + H+ [cytosol] + Pi [cytosol] + 11-dehydro-thromboxane B2 [extracellular]
   Genes: ABCC1 or ABCC4
   Evidence: PMID 12835412, 18353444

3341. Transport by Ent1/Ent2 into Extracellular Space (MAR11801)
   quinonoid dihydrobiopterin [extracellular] ⇌ quinonoid dihydrobiopterin [cytosol]
   Genes: SLC29A1 or SLC29A2
   Evidence: PMID 20956085

3342. Export Mediated by ATP Binding Cassette (ABC) Transporters (MAR11802), EC 3.6.3.44
   ATP [cytosol] + H2O [cytosol] + sphingosine-1-phosphate [cytosol] → ADP [cytosol] + H+ [cytosol] + Pi [cytosol] + sphingosine-1-phosphate [extracellular]
   Genes: ABCC1 or ABCA1

3343. Tyraminium Transport, Cytosol (MAR11806), EC 3.6.3.44
   tyramine [cytosol] → tyramine [extracellular]
   Genes: SLC22A2 or SLC22A3 or SLC22A1
   Evidence: PMID 16722235 Closed in the default model.

3344. Facilitated Diffusion Through Uniport Octs Transporters into Extracellular Space (MAR11807)
   1,3-diaminopropane [cytosol] ⇌ 1,3-diaminopropane [extracellular]
   Genes: SLC22A2 or SLC22A3 or SLC22A1
   Evidence: PMID 23458604, 21128598

3345. (3, 4-Dihydroxyphenyl)Acetate (Dopac) Transport, Cytosol (MAR11812)
   3,4-dihydroxyphenylacetate [cytosol] ⇌ 3,4-dihydroxyphenylacetate [extracellular]
   Genes: SLC22A8 or SLC22A6
   Evidence: PMID 14737013

3346. 3, 4-Dihydroxymandelate Transport, Cytosol (MAR11813)
   3,4-dihydroxymandelate [cytosol] ⇌ 3,4-dihydroxymandelate [extracellular]
   Genes: SLC22A8 or SLC22A6
   Evidence: PMID 14737013

3347. 5-Methoxytryptophol Transport, Cytosol (MAR11814)
   5-methoxytryptophol [cytosol] ⇌ 5-methoxytryptophol [extracellular]
   Genes: SLC22A8 or SLC22A6
   Evidence: PMID 14737013

3348. Transport of Isobutyrylglycine into Cytosol (MAR11816)
   isobutyrylglycine [mitochondria] → isobutyrylglycine [cytosol]
   Evidence: PMID 20836999 Closed in the default model.

3349. Transport of Isobutyrylglycine into Extracellular Space (MAR11817), EC 3.1.2.2
   isobutyrylglycine [cytosol] → isobutyrylglycine [extracellular]
   Evidence: PMID 20836999 Closed in the default model.

3350. Transport of N-Acetyl-L-Cysteine into Cytosol (MAR11819)
   N-acetyl-L-cysteine [mitochondria] ⇌ N-acetyl-L-cysteine [cytosol]

3351. Transport of N-Acetyl-L-Cysteine into Extracellular Space (MAR11820)
   N-acetyl-L-cysteine [cytosol] ⇌ N-acetyl-L-cysteine [extracellular]

3352. Transport of Trans-4-Coumarate, Mitochondrial (MAR11822)
   4-coumarate [mitochondria] ⇌ 4-coumarate [cytosol]

3353. Transport of 4-Hydroxybenzoate, Extracellular Space (MAR11824)
   4-hydroxybenzoate [cytosol] → 4-hydroxybenzoate [extracellular]

3354. Transport of Succinic Semialdehyde, Mitochondrial (MAR11825)
   succinate semialdehyde [mitochondria] → succinate semialdehyde [cytosol] Closed in the default model.

3355. Transport of Succinic Semialdehyde, Extracellular Space (MAR11826), EC 3.1.2.2
   succinate semialdehyde [cytosol] → succinate semialdehyde [extracellular] Closed in the default model.

3356. Transport of 15(R)-HEPE, Endoplasmatic Reticulum, Active Transport (MAR11828)
   15(R)-HEPE [endoplasmic reticulum] + ATP [endoplasmic reticulum] + H2O [endoplasmic reticulum] → 15(R)-HEPE [cytosol] + ADP [endoplasmic reticulum] + H+ [endoplasmic reticulum] + Pi [endoplasmic reticulum]
   Evidence: PMID 24653705, 9831619, 5555776, 23104810 Closed in the default model.

3357. Transport of 15(R)-HEPE, Extracellular Space, Active Transport (MAR11829), EC 3.1.2.2
   15(R)-HEPE [cytosol] + ATP [cytosol] + H2O [cytosol] → ADP [cytosol] + H+ [cytosol] + Pi [cytosol] + 15(R)-HEPE [extracellular]
   Evidence: PMID 24653705, 9831619, 5555776, 23104810

3358. Transport of Succinic Semialdehyde, Mitochondrial (MAR11831)
   ecgonine-methyl ester [endoplasmic reticulum] ⇌ ecgonine-methyl ester [cytosol]

3359. Transport of Succinic Semialdehyde, Extracellular Space (MAR11832)
   ecgonine-methyl ester [cytosol] ⇌ ecgonine-methyl ester [extracellular]

3360. Transport of 12 Hydroxy Arachidonic Acid, Endoplasmatic Reticulum, Active Transport (MAR11834)
   12-hydroxy-arachidonate [endoplasmic reticulum] + ATP [endoplasmic reticulum] + H2O [endoplasmic reticulum] → ADP [endoplasmic reticulum] + H+ [endoplasmic reticulum] + Pi [endoplasmic reticulum] + 12-hydroxy-arachidonate [cytosol]
   Evidence: PMID 9831619, 5555776, 23104810

3361. Transport of 12 Hydroxy Arachidonic Acid, Extracellular Space, Active Transport (MAR11835)
   ATP [cytosol] + H2O [cytosol] + 12-hydroxy-arachidonate [cytosol] → ADP [cytosol] + H+ [cytosol] + Pi [cytosol] + 12-hydroxy-arachidonate [extracellular]
   Evidence: PMID 9831619, 5555776, 23104810

3362. Transport of 18 Hydroxy Arachidonic Acid, Endoplasmatic Reticulum, Active Transport (MAR11837)
   18-hydroxy-arachidonate [endoplasmic reticulum] + ATP [endoplasmic reticulum] + H2O [endoplasmic reticulum] → ADP [endoplasmic reticulum] + H+ [endoplasmic reticulum] + Pi [endoplasmic reticulum] + 18-hydroxy-arachidonate [cytosol]
   Evidence: PMID 9831619, 5555776, 23104810

3363. Transport of 18 Hydroxy Arachidonic Acid, Extracellular Space, Active Transport (MAR11838)
   ATP [cytosol] + H2O [cytosol] + 18-hydroxy-arachidonate [cytosol] → ADP [cytosol] + H+ [cytosol] + Pi [cytosol] + 18-hydroxy-arachidonate [extracellular]
   Evidence: PMID 9831619, 5555776, 23104810

3364. Transport of Squalene, Endoplasmatic Reticulum, within Chylomicron (MAR11840)
   squalene [endoplasmic reticulum] → squalene [cytosol]
   Evidence: PMID 10998465
   MetaNetX MNXR104530 Closed in the default model.

3365. Transport of Squalene, Extracellular Space, within Chylomicron (MAR11841)
   squalene [cytosol] → squalene [extracellular]
   Evidence: PMID 10998465

3366. Transport of 5-Guanidino-2-Oxopentanoic Acid, Peroxisomal (MAR11845)
   5-guanidino-2-oxopentanoate [peroxisome] ⇌ 5-guanidino-2-oxopentanoate [cytosol]

3367. Transport of 5-Guanidino-2-Oxopentanoic Acid, Extracellular (MAR11846)
   5-guanidino-2-oxopentanoate [cytosol] ⇌ 5-guanidino-2-oxopentanoate [extracellular]

3368. Transport of 3Beta-Hydroxyandrost-5-En-17-One (MAR11849)
   ATP [cytosol] + dehydroepiandrosterone [cytosol] + H2O [cytosol] → ADP [cytosol] + H+ [cytosol] + Pi [cytosol] + dehydroepiandrosterone [extracellular]
   Evidence: PMID 15448171

3369. Transport of 16Alpha-Hydroxydehydroepiandrosterone, Endoplasmatic Reticulum (MAR11851)
   16alpha-hydroxydehydroepiandrosterone [endoplasmic reticulum] + ATP [cytosol] + H2O [cytosol] → ADP [cytosol] + H+ [cytosol] + Pi [cytosol] + 16alpha-hydroxydehydroepiandrosterone [cytosol]
   Evidence: PMID 15290871

3370. Transport of 16Alpha-Hydroxydehydroepiandrosterone, Extracellular (MAR11758)
   ATP [cytosol] + H2O [cytosol] + 16alpha-hydroxydehydroepiandrosterone [cytosol] → ADP [cytosol] + H+ [cytosol] + Pi [cytosol] + 16alpha-hydroxydehydroepiandrosterone [extracellular]
   Genes: ABCB1
   Evidence: PMID 15290871

3371. Transport of 5Alpha-Androstane-3, 17-Dione, Endoplasmatic Reticulum (MAR11854)
   5alpha-androstane-3,17-dione [endoplasmic reticulum] + ATP [cytosol] + H2O [cytosol] → 5alpha-androstane-3,17-dione [cytosol] + ADP [cytosol] + H+ [cytosol] + Pi [cytosol]
   Evidence: PMID 15290871

3372. Transport of 5Alpha-Androstane-3, 17-Dione, Extracellular (MAR11760)
   5alpha-androstane-3,17-dione [cytosol] + ATP [cytosol] + H2O [cytosol] → ADP [cytosol] + H+ [cytosol] + Pi [cytosol] + 5alpha-androstane-3,17-dione [extracellular]
   Genes: ABCB1
   Evidence: PMID 15290871

3373. Transport of Estrone, Extracellular (MAR11857)
   ATP [cytosol] + estrone [cytosol] + H2O [cytosol] → ADP [cytosol] + H+ [cytosol] + Pi [cytosol] + estrone [extracellular]
   Evidence: PMID 15290871, 11105986

3374. Transport of 2-Hydroxyestrone, Extracellular (MAR11859)
   2-hydroxyestrone [cytosol] + ATP [cytosol] + H2O [cytosol] → ADP [cytosol] + H+ [cytosol] + Pi [cytosol] + 2-hydroxyestrone [extracellular]
   Evidence: PMID 15290871, 11105986

3375. Transport of Cholesterol-Ester-Palm, Endoplasmatic Reticulum, within Lipoproteins (MAR11872)
   cholesterol-ester-palm [endoplasmic reticulum] → cholesterol-ester-palm [cytosol]
   Evidence: PMID 10998465 Closed in the default model.

3376. Transport of Cholesterol-Ester-Palm, Extracellular Space, within Lipoproteins (MAR11873)
   cholesterol-ester-palm [cytosol] → cholesterol-ester-palm [extracellular]
   Evidence: PMID 10998465 Closed in the default model.

3377. Transport of (24S)-24-Hydroxycholesterol, Endoplasmatic Reticulum, within Lipoproteins (MAR11877)
   24-hydroxycholesterol [endoplasmic reticulum] → 24-hydroxycholesterol [cytosol]
   Evidence: PMID 10998465 Closed in the default model.

3378. Transport of (24S)-24-Hydroxycholesterol, Extracellular Space, within Lipoproteins (MAR11878)
   24-hydroxycholesterol [cytosol] → 24-hydroxycholesterol [extracellular]
   Evidence: PMID 10998465

3379. Transport of 25-Hydroxycholesterol, Endoplasmatic Reticulum, within Lipoproteins (MAR11882)
   25-hydroxycholesterol [endoplasmic reticulum] → 25-hydroxycholesterol [cytosol]
   Evidence: PMID 10998465

3380. Transport of 25-Hydroxycholesterol, Extracellular Space, within Lipoproteins (MAR11883)
   25-hydroxycholesterol [cytosol] → 25-hydroxycholesterol [extracellular]
   Evidence: PMID 10998465

3381. Transport of Desmosterol, Endoplasmatic Reticulum, within Lipoproteins (MAR11885)
   desmosterol [endoplasmic reticulum] → desmosterol [cytosol]
   Evidence: PMID 10998465 Closed in the default model.

3382. Transport of Desmosterol, Extracellular Space, within Lipoproteins (MAR11886)
   desmosterol [cytosol] → desmosterol [extracellular]
   Evidence: PMID 10998465